One subsystem of SRR9274966.asm1 (Gibbons-Lab/2021_microbiome_course_data), a genome-scale metabolic model of an organism or community that the file does not name: 6 reactions and 4 genes.
The model file names no subsystems; reactions are grouped by the subsystem or pathway that their identifiers have in BiGG, VMH, KEGG or MetaCyc, so a group may be only a fragment of its pathway.

1. L-aminoadipate-semialdehyde dehydrogenase (NADH), EC 1.2.1.31
   L 2 Aminoadipate 6 semialdehyde + H2O + NAD+ => L 2 Aminoadipate + 2 H+ + NADH  (cytosol)

2. 2 aminoadipate transaminase, EC 2.6.1.39
   2 Oxoadipate + L-Glutamate <=> L 2 Aminoadipate + 2-Oxoglutarate  (cytosol)
   Genes: k141_28_165 or k141_38_8 or k141_54_77

3. 5-aminopentanoate:2-oxoglutarate aminotransferase, EC 2.6.1.48
   5-Aminopentanoate + 2-Oxoglutarate <=> L-Glutamate + 5-Oxopentanoate  (cytosol)

4. Glutarate-semialdehyde:NAD+ oxidoreductase, EC 1.2.1.20
   H2O + NAD+ + 5-Oxopentanoate <=> Glutarate + 2 H+ + NADH  (cytosol)

5. Glutaryl-CoA synthetase, EC 6.2.1.6
   ATP + CoA + Glutarate => ADP + Glutaryl-CoA mitochondria + Phosphate  (cytosol)
   Genes: k141_54_96

6. Glutaryl CoAdihydrolipoamide S succinyltransferase, EC 2.3.1.61
   S-Glutaryldihydrolipoamide + CoA <=> Dihydrolipoamide + Glutaryl-CoA mitochondria  (cytosol)

Subsystem: Lysine metabolism